Valine, leucine and isoleucine biosynthesis in Escherichia coli O6:H1 (strain CFT073 / ATCC 700928 / UPEC)
Subsystem of Path2Models BMID000000141727, a genome-scale metabolic model of Escherichia coli O6:H1 (strain CFT073 / ATCC 700928 / UPEC). It holds 20 reactions and 31 genes.
The model assigns no subsystems; reactions are grouped by the KEGG pathway of their KEGG reaction, so a group may be only a fragment of its pathway. Arrows are two-way because the pipeline did not curate directions.

1. R03898, EC 4.2.1.35
   H2O + citraconate(2-) <=> D-erythro-3-methylmalate(2-)  (intracellular)
   Genes: c0087 or c0089

2. (2R,3S)-3-methylmalate:NAD+ oxidoreductase, EC 1.1.1.85, 1.1.1.n5
   NADH(2-) + CO(2) + 2-oxobutanoate <=> D-erythro-3-methylmalate(2-) + NAD(+)  (intracellular)
   Genes: c0090

3. 3-Isopropylmalate:NAD+ oxidoreductase, EC 1.1.1.85
   H(+) + NADH(2-) + (2S)-2-isopropyl-3-oxosuccinate(2-) <=> NAD(+) + (2R,3S)-3-isopropylmalate(2-)  (intracellular)
   Genes: c0090 or MetaCyc_C0090_MONOMER

4. 3-Isopropylmalate hydro-lyase, EC 4.2.1.33
   (2R,3S)-3-isopropylmalate(2-) <=> 2-isopropylmaleate(2-) + H2O  (intracellular)
   Genes: c0087 or c0089

5. 2-Isopropylmalate hydro-lyase, EC 4.2.1.33
   (2S)-2-isopropylmalate(2-) <=> 2-isopropylmaleate(2-) + H2O  (intracellular)
   Genes: c0087 or c0089 or MetaCyc_C0087_MONOMER or MetaCyc_C0089_MONOMER

6. L-leucine:NAD+ oxidoreductase (deaminating), EC 1.4.1.9
   H(+) + NADH(2-) + NH4(+) + 4-methyl-2-oxopentanoate <=> L-leucine zwitterion + H2O + NAD(+)  (intracellular)
   Genes: c4692

7. L-Leucine:2-oxoglutarate aminotransferase, EC 2.6.1.42, 2.6.1.6, 2.6.1.67
   4-methyl-2-oxopentanoate + L-glutamate <=> L-leucine zwitterion + 2-oxoglutarate  (intracellular)
   Genes: c4692 or MetaCyc_C4692_MONOMER

8. L-Valine:2-oxoglutarate aminotransferase, EC 2.6.1.42, 2.6.1.6
   3-methyl-2-oxobutanoate + L-glutamate <=> L-valine zwitterion + 2-oxoglutarate  (intracellular)
   Genes: c4692 or c2831 or c4393 or MetaCyc_C4692_MONOMER

9. L-Isoleucine:2-oxoglutarate aminotransferase, EC 2.6.1.42, 2.6.1.67
   2-oxoglutarate + L-isoleucine zwitterion <=> (S)-3-methyl-2-oxovalerate + L-glutamate  (intracellular)
   Genes: c4692 or MetaCyc_C4692_MONOMER

10. (R)-2,3-Dihydroxy-3-methylpentanoate hydro-lyase, EC 4.2.1.9
   H2O + (S)-3-methyl-2-oxovalerate <=> (2R,3R)-2,3-dihydroxy-3-methylpentanoate  (intracellular)
   Genes: c4693 or MetaCyc_C4693_MONOMER

11. L-Isoleucine:NAD+ oxidoreductase(deaminating), EC 1.4.1.9
   H2O + L-isoleucine zwitterion + NAD(+) <=> H(+) + NADH(2-) + NH4(+) + (S)-3-methyl-2-oxovalerate  (intracellular)
   Genes: c4692

12. L-Valine:NAD+ oxidoreductase(deaminating), EC 1.4.1.23, 1.4.1.9
   H(+) + NADH(2-) + NH4(+) + 3-methyl-2-oxobutanoate <=> L-valine zwitterion + H2O + NAD(+)  (intracellular)
   Genes: c2831 or c4393 or c4692

13. L-Valine:pyruvate aminotransferase, EC 2.6.1.66
   3-methyl-2-oxobutanoate + L-alanine zwitterion <=> L-valine zwitterion + pyruvate  (intracellular)
   Genes: c2831 or c4393 or c4692 or MetaCyc_C4393_MONOMER

14. pyruvate:2-oxobutanoate acetaldehydetransferase (decarboxylating), EC 2.2.1.6, 4.1.3.18
   H(+) + 2-oxobutanoate + pyruvate <=> (S)-2-hydroxy-2-ethyl-3-oxobutanoate + CO(2)  (intracellular)
   Genes: c0095 or c0096 or c4595 or c4596 or c4690 or c4691 or MetaCyc_C4596_MONOMER or MetaCyc_C4595_MONOMER or MetaCyc_C4691_MONOMER or MetaCyc_C4690_MONOMER or MetaCyc_C0096_MONOMER or MetaCyc_C0095_MONOMER

15. pyruvate:pyruvate acetaldehydetransferase (decarboxylating), EC 2.2.1.6, 4.1.3.18
   H(+) + 2 pyruvate <=> CO(2) + 2-acetyllactate  (intracellular)
   Genes: c0095 or c0096 or c4595 or c4596 or c4690 or c4691 or MetaCyc_C4596_MONOMER or MetaCyc_C4595_MONOMER or MetaCyc_C4691_MONOMER or MetaCyc_C4690_MONOMER or MetaCyc_C0096_MONOMER or MetaCyc_C0095_MONOMER

16. R01652, EC 1.1.1.85
   H(+) + (2S)-2-isopropyl-3-oxosuccinate(2-) <=> CO(2) + 4-methyl-2-oxopentanoate  (intracellular)
   Genes: c0090

17. L-threonine ammonia-lyase (2-oxobutanoate-forming), EC 4.3.1.19
   NH4(+) + 2-oxobutanoate <=> L-threonine zwitterion  (intracellular)
   Genes: c3875 or c4694 or MetaCyc_C4694_MONOMER or MetaCyc_C3875_MONOMER

18. 2,3-Dihydroxy-3-methylbutanoate hydro-lyase, EC 4.2.1.9
   2,3-dihydroxy-3-methylbutanoate <=> H2O + 3-methyl-2-oxobutanoate  (intracellular)
   Genes: c4693 or MetaCyc_C4693_MONOMER

19. acetyl-CoA:3-methyl-2-oxobutanoate C-acetyltransferase (thioester-hydrolysing, carboxymethyl-forming), EC 2.3.3.13, 4.1.3.12
   H2O + acetyl-CoA(4-) + 3-methyl-2-oxobutanoate <=> H(+) + CoA + (2S)-2-isopropylmalate(2-)  (intracellular)
   Genes: c0091 or MetaCyc_C0091_MONOMER

20. (R)-2-Methylmalate hydro-lyase, EC 4.2.1.35
   H2O + citraconate(2-) <=> D-citramalate(2-)  (intracellular)
   Genes: c0087 or c0089